One subsystem of KBase model GCF_000970045.1, a genome-scale metabolic model of Methanosarcina sp. MTP4: 6 reactions and 4 genes.
The model file names no subsystems; reactions are grouped by the subsystem or pathway that their identifiers have in BiGG, VMH, KEGG or MetaCyc, so a group may be only a fragment of its pathway.

reaction | equation | compartment | EC | gene rule | PMID
ATP:4-amino-5-hydroxymethyl-2-methylpyrimidine 5-phosphotransferase | ATP + Toxopyrimidine ⇌ ADP + H+ + 4-Amino-5-phosphomethyl-2-methylpyrimidine | cytosol | 2.7.1.49 | thiD [MSMTP_RS12775] | -
ATP:4-amino-2-methyl-5-phosphomethylpyrimidine phosphotransferase | ATP + H+ + 4-Amino-5-phosphomethyl-2-methylpyrimidine ⇌ ADP + 4-Amino-2-methyl-5-diphosphomethylpyrimidine | cytosol | 2.7.4.7 | thiD [MSMTP_RS12775] | -
2-methyl-4-amino-5-hydroxymethylpyrimidine-diphosphate:4-methyl-5-(2-phosphoethyl)-thiazole 2-methyl-4-aminopyridine-5-methenyltransferase | 4-Methyl-5--2-phosphoethyl-thiazole + 4-Amino-2-methyl-5-diphosphomethylpyrimidine ⇌ PPi + Thiamine phosphate | cytosol | 2.5.1.3 | thiD [MSMTP_RS12775] or thiE [MSMTP_RS03310] | -
ATP:thiamin-phosphate phosphotransferase | ATP + H+ + Thiamine phosphate ⇌ ADP + TPP | cytosol | 2.7.4.16 | thiL [MSMTP_RS17445] | -
ATP:4-methyl-5-(2-hydroxyethyl)-thiazole 2-phosphotransferase | ATP + 4-Methyl-5--2-hydroxyethyl-thiazole ⇌ ADP + H+ + 4-Methyl-5--2-phosphoethyl-thiazole | cytosol | 2.7.1.50 | thiM [MSMTP_RS03315] | -
1-Deoxy-D-xylulose-5-phosphate pyruvate-lyase (carboxylating) | Pyruvate + H+ + Glyceraldehyde3-phosphate → CO2 + 1-deoxy-D-xylulose5-phosphate | cytosol | 2.2.1.7 | - | -

Subsystem: Thiamine metabolism